ArabidopsisCoreModel (emilpaulitz/PCM): porphyrin and chlorophyll metabolism,MetaCyc:3,8-divinyl-chlorophyllide a biosynthesis I (aerobic, light-dependent),MetaCyc:heme b biosynthesis I (aerobic)
Organism: Arabidopsis thaliana
3 reactions and 6 genes.

1. uroporphyrinogen III decarboxylase d0 (UPPD_h), EC 4.1.1.37
   4 H+ + Uroporphyrinogen_III -> 4 CO2 + Coproporphyrinogen_III  (chloroplast)
   Genes: HEME2 or HEME1

2. coproporphyrinogen III oxidase d0 (CPPGO_h), EC 1.3.3.3
   2 H+ + O2 + Coproporphyrinogen_III -> 2 H2O + 2 CO2 + Protoporphyrinogen_IX  (chloroplast)
   Genes: LIN2 or hemf2

3. protoporphyrinogen-IX:oxygen oxidoreductase (R03222), EC 1.3.3.4
   3 O2 + Protoporphyrinogen_IX -> 3 Hydrogen peroxide + Protoporphyrin  (chloroplast)
   Genes: PPOX or HEMG2

Genes: PPOX, HEMG2, HEME2, HEME1, LIN2, hemf2